Pathway: Biosynthesis of cofactors - Lactobacillus acidophilus FSI4
KEGG pathway laf01240
Organism: Lactobacillus acidophilus FSI4 (Prokaryotes > Bacteria > Bacilli > Lactobacillus)
The steps and any description are KEGG's general ones. This genome's genes are matched to them by orthology.
Class: Pathway map

## Coenzyme A biosynthesis, pantothenate => CoA (module M00120, complete in this genome)
1. Pantothenate => D-4'-Phosphopantothenate. ATP + Pantothenate <=> ADP + D-4'-Phosphopantothenate (R03018, EC 2.7.1.33). Catalysed by type I pantothenate kinase: coaA (SD55_1672).
2. D-4'-Phosphopantothenate => (R)-4'-Phosphopantothenoyl-L-cysteine. CTP + D-4'-Phosphopantothenate + L-Cysteine <=> CMP + Diphosphate + (R)-4'-Phosphopantothenoyl-L-cysteine (R04231, EC 6.3.2.5). Catalysed by phosphopantothenoylcysteine decarboxylase / phosphopantothenate---cysteine ligase: SD55_0956.
3. (R)-4'-Phosphopantothenoyl-L-cysteine => Pantetheine 4'-phosphate. (R)-4'-Phosphopantothenoyl-L-cysteine <=> Pantetheine 4'-phosphate + CO2 (R03269, EC 4.1.1.36). Catalysed by phosphopantothenoylcysteine decarboxylase / phosphopantothenate---cysteine ligase: SD55_0956.
4. Pantetheine 4'-phosphate => Dephospho-CoA. ATP + Pantetheine 4'-phosphate <=> Diphosphate + Dephospho-CoA (R03035, EC 2.7.7.3). Catalysed by pantetheine-phosphate adenylyltransferase: coaD (SD55_0858).
5. Dephospho-CoA => CoA. ATP + Dephospho-CoA <=> ADP + CoA (R00130, EC 2.7.1.24). Catalysed by dephospho-CoA kinase: coaE (SD55_1518).

## C1-unit interconversion, prokaryotes (module M00140, complete in this genome)
1. Tetrahydrofolate => 5,10-Methylenetetrahydrofolate. 5,10-Methylenetetrahydrofolate + Glycine + H2O <=> Tetrahydrofolate + L-Serine (R00945, EC 2.1.2.1). Catalysed by glycine hydroxymethyltransferase: glyA (SD55_0252).
2. 5,10-Methylenetetrahydrofolate <=> 5,10-Methenyltetrahydrofolate. 5,10-Methylenetetrahydrofolate + NADP+ <=> 5,10-Methenyltetrahydrofolate + NADPH (R01220, EC 1.5.1.5). Catalysed by methylenetetrahydrofolate dehydrogenase (NADP+) / methenyltetrahydrofolate cyclohydrolase: folD (SD55_1321).
3. 5,10-Methenyltetrahydrofolate <=> 10-Formyltetrahydrofolate. 5,10-Methenyltetrahydrofolate + H2O <=> 10-Formyltetrahydrofolate + H+ (R01655, EC 3.5.4.9). Catalysed by methylenetetrahydrofolate dehydrogenase (NADP+) / methenyltetrahydrofolate cyclohydrolase: folD.
4. 10-Formyltetrahydrofolate => Tetrahydrofolate. Tetrahydrofolate + Formate + ATP <=> ADP + Orthophosphate + 10-Formyltetrahydrofolate (R00943, EC 6.3.4.3). Catalysed by formate--tetrahydrofolate ligase: purU (SD55_1156), SD55_1565.

## De novo pyrimidine biosynthesis, glutamine (+ PRPP) => UMP (module M00051, partly present)
1. L-Glutamine => Carbamoyl phosphate. 2 ATP + L-Glutamine + HCO3- + H2O <=> 2 ADP + Orthophosphate + L-Glutamate + Carbamoyl phosphate (R00575, EC 6.3.5.5). Catalysed by carbamoyl-phosphate synthase large subunit: carB1 (SD55_1152), carB2 (SD55_1362); carbamoyl-phosphate synthase small subunit: SD55_1153, carA (SD55_1363).
2. Carbamoyl phosphate => N-Carbamoyl-L-aspartate. Carbamoyl phosphate + L-Aspartate <=> Orthophosphate + N-Carbamoyl-L-aspartate (R01397, EC 2.1.3.2). Catalysed by aspartate carbamoyltransferase catalytic subunit: pyrB (SD55_1365).
3. N-Carbamoyl-L-aspartate => (S)-Dihydroorotate. (S)-Dihydroorotate + H2O <=> N-Carbamoyl-L-aspartate (R01993, EC 3.5.2.3). Catalysed by dihydroorotase: pyrC (SD55_1364).
4. (S)-Dihydroorotate => Orotate. (S)-Dihydroorotate + Fumarate <=> Orotate + Succinate (R01867, EC 1.3.98.1). Catalysed by dihydroorotate dehydrogenase (fumarate): pyrD (SD55_1367).
5. Orotate + 5-Phospho-alpha-D-ribose 1-diphosphate => Orotidine 5'-phosphate. Orotidine 5'-phosphate + Diphosphate <=> Orotate + 5-Phospho-alpha-D-ribose 1-diphosphate (R01870, EC 2.4.2.10). Catalysed by orotate phosphoribosyltransferase: pyrE (SD55_1370).
6. Orotidine 5'-phosphate => UMP. Orotidine 5'-phosphate <=> UMP + CO2 (R00965, EC 4.1.1.23). Catalysed by orotidine-5'-phosphate decarboxylase: pyrF (SD55_1369).

## Adenine ribonucleotide biosynthesis, IMP => ADP,ATP (module M00049, partly present)
1. IMP => N6-(1,2-Dicarboxyethyl)-AMP. GTP + IMP + L-Aspartate <=> GDP + Orthophosphate + N6-(1,2-Dicarboxyethyl)-AMP (R01135, EC 6.3.4.4). Catalysed by adenylosuccinate synthase: purA (SD55_1882).
2. N6-(1,2-Dicarboxyethyl)-AMP => AMP. N6-(1,2-Dicarboxyethyl)-AMP <=> Fumarate + AMP (R01083, EC 4.3.2.2). Catalysed by adenylosuccinate lyase: purB (SD55_1881).
3. AMP => ADP. ATP + AMP <=> 2 ADP (R00127, EC 2.7.4.3). Catalysed by adenylate kinase: adk (SD55_0306).
4. ADP => ATP. Reaction R00331. No gene is listed for this step.

## Pyrimidine ribonucleotide biosynthesis, UMP => UDP/UTP,CDP/CTP (module M00052, partly present)
1. UMP <=> UDP. ATP + UMP <=> ADP + UDP (R00158, EC 2.7.4.22). Catalysed by uridylate kinase: pyrH (SD55_1262).
2. UDP <=> UTP. Reaction R00156. No gene is listed for this step.
3. UTP => CTP. ATP + UTP + Ammonia <=> ADP + Orthophosphate + CTP (R00571, EC 6.3.4.2). Catalysed by CTP synthase: pyrG (SD55_0226). Alternatively: ATP + UTP + L-Glutamine + H2O <=> ADP + Orthophosphate + CTP + L-Glutamate (R00573, EC 6.3.4.2). Catalysed by CTP synthase: pyrG.
4. CTP <=> CDP. Reaction R00570. No gene is listed for this step.

## Further reactions
  L-Glutamate => L-Glutamyl-tRNA(Glu). tRNA(Glu) + L-Glutamate + ATP <=> L-Glutamyl-tRNA(Glu) + Diphosphate + AMP (R05578, EC 6.1.1.24). Catalysed by nondiscriminating glutamyl-tRNA synthetase: gltX (SD55_0343).
  3-Ketoglutaryl-[acp] methyl ester => 3-Hydroxyglutaryl-[acp] methyl ester. 3-Ketoglutaryl-[acp] methyl ester + NADPH + H+ <=> 3-Hydroxyglutaryl-[acp] methyl ester + NADP+ (R10116, EC 1.1.1.100). Catalysed by 3-oxoacyl-[acyl-carrier protein] reductase: fabG (SD55_0686).
  3-Ketopimeloyl-[acp] methyl ester => 3-Hydroxypimeloyl-[acp] methyl ester. 3-Ketopimeloyl-[acp] methyl ester + NADPH + H+ <=> 3-Hydroxypimeloyl-[acp] methyl ester + NADP+ (R10120, EC 1.1.1.100). Catalysed by 3-oxoacyl-[acyl-carrier protein] reductase: fabG.
  Riboflavin => FMN. ATP + Riboflavin <=> ADP + FMN (R00549, EC 2.7.1.26). Catalysed by riboflavin kinase / FMN adenylyltransferase: ribC (SD55_1248).
  FMN => FAD. ATP + FMN <=> Diphosphate + FAD (R00161, EC 2.7.7.2). Catalysed by riboflavin kinase / FMN adenylyltransferase: ribC.
  Adenylyl-[sulfur-carrier protein] => Thiocarboxy-[sulfur-carrier protein]. [Enzyme]-S-sulfanylcysteine + Adenylyl-[sulfur-carrier protein] + Reduced acceptor <=> AMP + Thiocarboxy-[sulfur-carrier protein] + [Enzyme]-cysteine + Acceptor (R07461, EC 2.8.1.4). Catalysed by tRNA uracil 4-sulfurtransferase: thiI (SD55_0812).
  4-Amino-2-methyl-5-(phosphooxymethyl)pyrimidine => 4-Amino-5-hydroxymethyl-2-methylpyrimidine diphosphate. ATP + 4-Amino-2-methyl-5-(phosphooxymethyl)pyrimidine <=> ADP + 4-Amino-5-hydroxymethyl-2-methylpyrimidine diphosphate (R04509, EC 2.7.4.7). Catalysed by hydroxymethylpyrimidine/phosphomethylpyrimidine kinase: thiD (SD55_1871).
  Cob(II)yrinate a,c diamide => Adenosyl cobyrinate a,c diamide. 2 ATP + 2 Cob(II)yrinate a,c diamide + [Reduced NADPH---hemoprotein reductase] <=> 2 Triphosphate + 2 Adenosyl cobyrinate a,c diamide + [Oxidized NADPH---hemoprotein reductase] (R12184, EC 2.5.1.17). Catalysed by cob(I)alamin adenosyltransferase: pduO (SD55_0038).
  Nicotinate D-ribonucleotide => Deamino-NAD+. ATP + Nicotinate D-ribonucleotide <=> Diphosphate + Deamino-NAD+ (R03005, EC 2.7.7.18). Catalysed by nicotinate-nucleotide adenylyltransferase: nadD (SD55_1503).
  Deamino-NAD+ => NAD+. ATP + Deamino-NAD+ + Ammonia <=> AMP + Diphosphate + NAD+ (R00189, EC 6.3.1.5). Catalysed by NAD+ synthase: nadE (SD55_0545).
  D-Fructose 6-phosphate => D-Mannose 6-phosphate. D-Mannose 6-phosphate <=> D-Fructose 6-phosphate (R00772, EC 5.3.1.8). Catalysed by mannose-6-phosphate isomerase: SD55_0763.
  Dihydropteroate => Dihydrofolate. ATP + Dihydropteroate + L-Glutamate <=> ADP + Orthophosphate + Dihydrofolate (R02237, EC 6.3.2.12, 6.3.2.17). Catalysed by dihydrofolate synthase / folylpolyglutamate synthase: folC (SD55_0817).
  Dihydrofolate <=> Tetrahydrofolate. Tetrahydrofolate + NAD+ <=> Dihydrofolate + NADH + H+ (R00936, EC 1.5.1.3). Catalysed by dihydrofolate reductase: dfrA (SD55_0923).
  Dihydrofolate <=> Tetrahydrofolate. Tetrahydrofolate + NADP+ <=> Dihydrofolate + NADPH + H+ (R00939, EC 1.5.1.3). Catalysed by dihydrofolate reductase: dfrA.
  Thiamine => Thiamin diphosphate. ATP + Thiamine <=> AMP + Thiamin diphosphate (R00619, EC 2.7.6.2). Catalysed by thiamine pyrophosphokinase: SD55_1305.
  L-Valine <=> 3-Methyl-2-oxobutanoic acid. L-Valine + 2-Oxoglutarate <=> 3-Methyl-2-oxobutanoic acid + L-Glutamate (R01214, EC 2.6.1.42). Catalysed by branched-chain amino acid aminotransferase: ilvE (SD55_1330).
  Phylloquinone => Phylloquinol. Phylloquinone + NADH + H+ <=> Phylloquinol + NAD+ (R03816, EC 1.6.5.2). Catalysed by NAD(P)H dehydrogenase (quinone): SD55_1016.
  Menaquinone => Menaquinol. Menaquinone + H+ + NADH <=> Menaquinol + NAD+ (R02964, EC 1.6.5.2). Catalysed by NAD(P)H dehydrogenase (quinone): SD55_1016.
  NAD+ => NADP+. ATP + NAD+ <=> ADP + NADP+ (R00104, EC 2.7.1.23). Catalysed by NAD+ kinase: ppnK (SD55_0673).
  Dihydrofolate <=> Folate. Dihydrofolate + NAD+ <=> Folate + NADH + H+ (R02235, EC 1.5.1.3). Catalysed by dihydrofolate reductase: dfrA.
  Folate => Tetrahydrofolate. Tetrahydrofolate + 2 NAD+ <=> Folate + 2 NADH + 2 H+ (R00937, EC 1.5.1.3). Catalysed by dihydrofolate reductase: dfrA.
  Tetrahydrofolate <=> THF-L-glutamate. ATP + Tetrahydrofolate + L-Glutamate <=> ADP + Orthophosphate + THF-L-glutamate (R00942, EC 6.3.2.17). Catalysed by dihydrofolate synthase / folylpolyglutamate synthase: folC.
  Folate => Tetrahydrofolate. Tetrahydrofolate + 2 NADP+ <=> Folate + 2 NADPH + 2 H+ (R00940, EC 1.5.1.3). Catalysed by dihydrofolate reductase: dfrA.
  Dihydrofolate <=> Folate. Dihydrofolate + NADP+ <=> Folate + NADPH + H+ (R02236, EC 1.5.1.3). Catalysed by dihydrofolate reductase: dfrA.
  4-Amino-5-hydroxymethyl-2-methylpyrimidine => 4-Amino-2-methyl-5-(phosphooxymethyl)pyrimidine. ATP + 4-Amino-5-hydroxymethyl-2-methylpyrimidine <=> ADP + 4-Amino-2-methyl-5-(phosphooxymethyl)pyrimidine (R03471, EC 2.7.1.49). Catalysed by hydroxymethylpyrimidine/phosphomethylpyrimidine kinase: thiD.
  Pyridoxal <=> Pyridoxal phosphate. ATP + Pyridoxal <=> ADP + Pyridoxal phosphate (R00174, EC 2.7.1.35). Catalysed by pyridoxine kinase: pdxK (SD55_1022).
  L-Methionine => S-Adenosyl-L-methionine. Orthophosphate + Diphosphate + S-Adenosyl-L-methionine <=> ATP + L-Methionine + H2O (R00177, EC 2.5.1.6). Catalysed by S-adenosylmethionine synthetase: metK2 (SD55_1621).
  Nicotinate => Nicotinate D-ribonucleotide. Nicotinate D-ribonucleotide + Diphosphate + ADP + Orthophosphate <=> Nicotinate + 5-Phospho-alpha-D-ribose 1-diphosphate + ATP + H2O + H+ (R01724, EC 6.3.4.21). Catalysed by nicotinate phosphoribosyltransferase: nadC (SD55_0544).
  Cob(I)alamin => Cobamide coenzyme. ATP + Cob(I)alamin <=> Triphosphate + Cobamide coenzyme (R01492, EC 2.5.1.17). Catalysed by cob(I)alamin adenosyltransferase: pduO.
  Pyridoxine <=> Pyridoxine phosphate. ATP + Pyridoxine <=> ADP + Pyridoxine phosphate (R01909, EC 2.7.1.35). Catalysed by pyridoxine kinase: pdxK.
  L-Cysteine => [Enzyme]-S-sulfanylcysteine. [Enzyme]-cysteine + L-Cysteine <=> [Enzyme]-S-sulfanylcysteine + L-Alanine (R07460, EC 2.8.1.7). Catalysed by cysteine desulfurase: nifS (SD55_0811), SD55_1179.
  7,8-Dihydrobiopterin => Tetrahydrobiopterin. Tetrahydrobiopterin + NADP+ <=> 7,8-Dihydrobiopterin + NADPH + H+ (R11765, EC 1.5.1.3). Catalysed by dihydrofolate reductase: dfrA.
  THF-polyglutamate <=> THF-polyglutamate. ATP + THF-polyglutamate(n) + L-Glutamate <=> ADP + Orthophosphate + THF-polyglutamate(n+1) (R04241, EC 6.3.2.17). Catalysed by dihydrofolate synthase / folylpolyglutamate synthase: folC.

## Modules complete in this genome
  C1-unit interconversion, prokaryotes (M00140)
  Coenzyme A biosynthesis, pantothenate => CoA (M00120)
